NceranaeBRL01 (maureencarey/paradigm): Glutathione metabolism
Organism: an organism or community that the file does not name
3 reactions and 1 gene.
The model file names no subsystems; reactions are grouped by the subsystem or pathway that their identifiers have in BiGG, VMH, KEGG or MetaCyc, so a group may be only a fragment of its pathway.

1. Glutathione peridoxase (GTHPi), EC 1.11.1.9
   2 Reduced glutathione + Hydrogen peroxide => Oxidized glutathione + 2 H2O  (cytoplasm)
   Genes: NCER_101139-t26_1-p1

2. Glutathione peroxidase (GTHPe), EC 1.11.1.9
   2 Reduced glutathione + Hydrogen peroxide => Oxidized glutathione + 2 H2O  (extracellular)

3. Glutathione hydralase (periplasmic) (GTHRDH_syn), EC 3.4.19.13
   Reduced glutathione + H2O => Cys Gly + L-Glutamate  (cytoplasm)